# Purine metabolism - Herbaspirillum sp. DW155
KEGG pathway hew00230
Organism: Herbaspirillum sp. DW155 (Prokaryotes > Bacteria > Betaproteobacteria > Herbaspirillum)
Derived from the reference map by orthology, which does not show that the pathway is active here.
Class: Metabolism > Nucleotide metabolism

## De novo purine biosynthesis, PRPP + glutamine => IMP (module M00048, complete in this genome)
1) 5-Phospho-alpha-D-ribose 1-diphosphate + L-Glutamine => 5-Phosphoribosylamine. 5-Phosphoribosylamine + Diphosphate + L-Glutamate <=> L-Glutamine + 5-Phospho-alpha-D-ribose 1-diphosphate + H2O (R01072, EC 2.4.2.14). Catalysed by amidophosphoribosyltransferase: purF (HBDW_33880).
2) 5-Phosphoribosylamine => 5'-Phosphoribosylglycinamide. ATP + 5-Phosphoribosylamine + Glycine <=> ADP + Orthophosphate + 5'-Phosphoribosylglycinamide (R04144, EC 6.3.4.13). Catalysed by phosphoribosylamine---glycine ligase: purD (HBDW_36650).
3) 5'-Phosphoribosylglycinamide => 5'-Phosphoribosyl-N-formylglycinamide. 10-Formyltetrahydrofolate + 5'-Phosphoribosylglycinamide <=> Tetrahydrofolate + 5'-Phosphoribosyl-N-formylglycinamide (R04325, EC 2.1.2.2). Catalysed by phosphoribosylglycinamide formyltransferase 1: purN (HBDW_10040). Alternatively: Formate + ATP + 5'-Phosphoribosylglycinamide <=> ADP + Orthophosphate + 5'-Phosphoribosyl-N-formylglycinamide (R06974, EC 6.3.1.21). Catalysed by phosphoribosylglycinamide formyltransferase 2: purT (HBDW_21460).
4) 5'-Phosphoribosyl-N-formylglycinamide => 2-(Formamido)-N1-(5'-phosphoribosyl)acetamidine. ATP + 5'-Phosphoribosyl-N-formylglycinamide + L-Glutamine + H2O <=> ADP + Orthophosphate + 2-(Formamido)-N1-(5'-phosphoribosyl)acetamidine + L-Glutamate (R04463, EC 6.3.5.3). Catalysed by phosphoribosylformylglycinamidine synthase: purL (HBDW_21760).
5) 2-(Formamido)-N1-(5'-phosphoribosyl)acetamidine => Aminoimidazole ribotide. ATP + 2-(Formamido)-N1-(5'-phosphoribosyl)acetamidine <=> ADP + Orthophosphate + Aminoimidazole ribotide (R04208, EC 6.3.3.1). Catalysed by phosphoribosylformylglycinamidine cyclo-ligase: purM (HBDW_06110).
6) Aminoimidazole ribotide => 5-Carboxyamino-1-(5-phospho-D-ribosyl)imidazole. ATP + Aminoimidazole ribotide + HCO3- <=> ADP + Orthophosphate + 5-Carboxyamino-1-(5-phospho-D-ribosyl)imidazole (R07404, EC 6.3.4.18). Catalysed by 5-(carboxyamino)imidazole ribonucleotide synthase: HBDW_06570.
7) 5-Carboxyamino-1-(5-phospho-D-ribosyl)imidazole <=> 1-(5-Phospho-D-ribosyl)-5-amino-4-imidazolecarboxylate (R07405, EC 5.4.99.18). Catalysed by 5-(carboxyamino)imidazole ribonucleotide mutase: purE (HBDW_06560).
8) 1-(5-Phospho-D-ribosyl)-5-amino-4-imidazolecarboxylate <=> 1-(5'-Phosphoribosyl)-5-amino-4-(N-succinocarboxamide)-imidazole. ATP + 1-(5-Phospho-D-ribosyl)-5-amino-4-imidazolecarboxylate + L-Aspartate <=> ADP + Orthophosphate + 1-(5'-Phosphoribosyl)-5-amino-4-(N-succinocarboxamide)-imidazole (R04591, EC 6.3.2.6). Catalysed by phosphoribosylaminoimidazole-succinocarboxamide synthase: HBDW_06550.
9) 1-(5'-Phosphoribosyl)-5-amino-4-(N-succinocarboxamide)-imidazole <=> 1-(5'-Phosphoribosyl)-5-amino-4-imidazolecarboxamide. 1-(5'-Phosphoribosyl)-5-amino-4-(N-succinocarboxamide)-imidazole <=> Fumarate + 1-(5'-Phosphoribosyl)-5-amino-4-imidazolecarboxamide (R04559, EC 4.3.2.2). Catalysed by adenylosuccinate lyase: purB (HBDW_06670).
10) 1-(5'-Phosphoribosyl)-5-amino-4-imidazolecarboxamide => 1-(5'-Phosphoribosyl)-5-formamido-4-imidazolecarboxamide. 10-Formyltetrahydrofolate + 1-(5'-Phosphoribosyl)-5-amino-4-imidazolecarboxamide <=> Tetrahydrofolate + 1-(5'-Phosphoribosyl)-5-formamido-4-imidazolecarboxamide (R04560, EC 2.1.2.3). Catalysed by phosphoribosylaminoimidazolecarboxamide formyltransferase / IMP cyclohydrolase: purH (HBDW_03890).
11) 1-(5'-Phosphoribosyl)-5-formamido-4-imidazolecarboxamide <=> IMP. IMP + H2O <=> 1-(5'-Phosphoribosyl)-5-formamido-4-imidazolecarboxamide (R01127, EC 3.5.4.10). Catalysed by phosphoribosylaminoimidazolecarboxamide formyltransferase / IMP cyclohydrolase: purH.

## Adenine ribonucleotide degradation, AMP => Urate (module M00958, complete in this genome)
1) AMP => IMP. Reaction R00181. No gene is listed for this step.
2) IMP => Inosine. IMP + H2O <=> Inosine + Orthophosphate (R01126, EC 3.1.3.5). Catalysed by 5'-nucleotidase: HBDW_43730; 5'/3'-nucleotidase: surE (HBDW_30810).
3) From the substrate of step 1: AMP => Adenosine. AMP + H2O <=> Adenosine + Orthophosphate (R00183, EC 3.1.3.5). Catalysed by 5'-nucleotidase: HBDW_43730; 5'/3'-nucleotidase: surE.
4) Adenosine => Inosine. Adenosine + H2O <=> Inosine + Ammonia (R01560, EC 3.5.4.4). Catalysed by purine-nucleoside/S-methyl-5'-thioadenosine phosphorylase / adenosine deaminase: pgeF (HBDW_31260).
5) Inosine <=> Hypoxanthine. Inosine + Orthophosphate <=> Hypoxanthine + alpha-D-Ribose 1-phosphate (R01863, EC 2.4.2.1). Catalysed by purine-nucleoside/S-methyl-5'-thioadenosine phosphorylase / adenosine deaminase: pgeF; purine/pyrimidine-nucleoside phosphorylase: HBDW_13270.
6) Hypoxanthine => Xanthine. Hypoxanthine + NAD+ + H2O <=> Xanthine + NADH + H+ (R01768, EC 1.17.1.4). Catalysed by xanthine dehydrogenase small subunit: xdhA (HBDW_33610); xanthine dehydrogenase large subunit: xdhB (HBDW_33620).
7) Xanthine => Urate. Xanthine + NAD+ + H2O <=> Urate + NADH + H+ (R02103, EC 1.17.1.4). Catalysed by xanthine dehydrogenase small subunit: xdhA; xanthine dehydrogenase large subunit: xdhB.

## Guanine ribonucleotide biosynthesis, IMP => GDP,GTP (module M00050, complete in this genome)
1) IMP => Xanthosine 5'-phosphate. IMP + NAD+ + H2O <=> Xanthosine 5'-phosphate + NADH + H+ (R01130, EC 1.1.1.205). Catalysed by IMP dehydrogenase: guaB (HBDW_21420).
2) Xanthosine 5'-phosphate => GMP. ATP + Xanthosine 5'-phosphate + Ammonia <=> AMP + Diphosphate + GMP (R01230, EC 6.3.5.2). Catalysed by GMP synthase (glutamine-hydrolysing): HBDW_00460, guaA (HBDW_21430), HBDW_21700. Alternatively: ATP + Xanthosine 5'-phosphate + L-Glutamine + H2O <=> AMP + Diphosphate + GMP + L-Glutamate (R01231, EC 6.3.5.2). Catalysed by GMP synthase (glutamine-hydrolysing): HBDW_00460, guaA, HBDW_21700.
3) GMP <=> GDP. ATP + GMP <=> ADP + GDP (R00332, EC 2.7.4.8). Catalysed by guanylate kinase: gmk (HBDW_20660).
4) GDP <=> GTP. ATP + GDP <=> ADP + GTP (R00330, EC 2.7.4.6). Catalysed by nucleoside-diphosphate kinase: ndk (HBDW_30740).

## Adenine ribonucleotide biosynthesis, IMP => ADP,ATP (module M00049, complete in this genome)
1) IMP => N6-(1,2-Dicarboxyethyl)-AMP. GTP + IMP + L-Aspartate <=> GDP + Orthophosphate + N6-(1,2-Dicarboxyethyl)-AMP (R01135, EC 6.3.4.4). Catalysed by adenylosuccinate synthase: HBDW_30610.
2) N6-(1,2-Dicarboxyethyl)-AMP => AMP. N6-(1,2-Dicarboxyethyl)-AMP <=> Fumarate + AMP (R01083, EC 4.3.2.2). Catalysed by adenylosuccinate lyase: purB.
3) AMP <=> ADP. ATP + AMP <=> 2 ADP (R00127, EC 2.7.4.3). Catalysed by adenylate kinase: adk (HBDW_09980).
4) ADP <=> ATP. ATP + NDP <=> ADP + Nucleoside triphosphate (R00331, EC 2.7.4.6). Catalysed by nucleoside-diphosphate kinase: ndk.

## Deoxyribonucleotide biosynthesis, ADP/GDP/CDP/UDP => dATP/dGTP/dCTP/dUTP (module M00053, complete in this genome)
1) ADP => dADP. dADP + Thioredoxin disulfide + H2O <=> Thioredoxin + ADP (R02017, EC 1.17.4.1). Catalysed by ribonucleoside-diphosphate reductase alpha chain: HBDW_03590; ribonucleoside-diphosphate reductase beta chain: HBDW_03600.
2) dADP <=> dATP. ATP + dADP <=> ADP + dATP (R01137, EC 2.7.4.6). Catalysed by nucleoside-diphosphate kinase: ndk.
3) New starting compound: GDP => dGDP. dGDP + Thioredoxin disulfide + H2O <=> GDP + Thioredoxin (R02019, EC 1.17.4.1). Catalysed by ribonucleoside-diphosphate reductase alpha chain: HBDW_03590; ribonucleoside-diphosphate reductase beta chain: HBDW_03600.
4) dGDP <=> dGTP. ATP + dGDP <=> ADP + dGTP (R01857, EC 2.7.4.6). Catalysed by nucleoside-diphosphate kinase: ndk.
5) New starting compound: CDP => dCDP. dCDP + Thioredoxin disulfide + H2O <=> Thioredoxin + CDP (R02024, EC 1.17.4.1). Catalysed by ribonucleoside-diphosphate reductase alpha chain: HBDW_03590; ribonucleoside-diphosphate reductase beta chain: HBDW_03600.
6) dCDP => dCTP. ATP + dCDP <=> ADP + dCTP (R02326, EC 2.7.4.6). Catalysed by nucleoside-diphosphate kinase: ndk.
7) New starting compound: UDP => dUDP. dUDP + Thioredoxin disulfide + H2O <=> Thioredoxin + UDP (R02018, EC 1.17.4.1). Catalysed by ribonucleoside-diphosphate reductase alpha chain: HBDW_03590; ribonucleoside-diphosphate reductase beta chain: HBDW_03600.
8) dUDP => dUTP. ATP + dUDP <=> ADP + dUTP (R02331, EC 2.7.4.6). Catalysed by nucleoside-diphosphate kinase: ndk.

## Guanine ribonucleotide degradation, GMP => Urate (module M00959, complete in this genome)
1) GMP => Guanosine. GMP + H2O <=> Guanosine + Orthophosphate (R01227, EC 3.1.3.5). Catalysed by 5'-nucleotidase: HBDW_43730; 5'/3'-nucleotidase: surE.
2) Guanosine <=> Guanine. Guanosine + Orthophosphate <=> Guanine + alpha-D-Ribose 1-phosphate (R02147, EC 2.4.2.1). Catalysed by purine-nucleoside/S-methyl-5'-thioadenosine phosphorylase / adenosine deaminase: pgeF; purine/pyrimidine-nucleoside phosphorylase: HBDW_13270.
3) Guanine => Xanthine. Guanine + H2O <=> Xanthine + Ammonia (R01676, EC 3.5.4.3). Catalysed by guanine deaminase: guaD (HBDW_33640).
4) Xanthine => Urate. Reaction R02103 (xdhA, xdhB), as in step 7 of module M00958.

## Purine degradation, xanthine => urea (module M00546, partly present)
1) Xanthine => Urate. Reaction R02103 (xdhA, xdhB), as in step 7 of module M00958.
2) Urate => 5-Hydroxyisourate. Urate + NADH + H+ + Oxygen <=> 5-Hydroxyisourate + NAD+ + H2O (R09514, EC 1.14.13.113). Catalysed by FAD-dependent urate hydroxylase: HBDW_14620.
3) 5-Hydroxyisourate => 5-Hydroxy-2-oxo-4-ureido-2,5-dihydro-1H-imidazole-5-carboxylate. 5-Hydroxyisourate + H2O <=> 5-Hydroxy-2-oxo-4-ureido-2,5-dihydro-1H-imidazole-5-carboxylate (R06601, EC 3.5.2.17). Catalysed by 5-hydroxyisourate hydrolase: uraH (HBDW_33490).
4) 5-Hydroxy-2-oxo-4-ureido-2,5-dihydro-1H-imidazole-5-carboxylate => (S)-Allantoin. Reaction R06604. No gene is listed for this step.
5) (S)-Allantoin <=> Allantoate. (S)-Allantoin + H2O <=> Allantoate (R02425, EC 3.5.2.5). Catalysed by allantoinase: puuE (HBDW_43990).
6) Allantoate <=> Urea. Reaction R02422. No gene is listed for this step.

## Further reactions
D-Ribose 5-phosphate => 5-Phospho-alpha-D-ribose 1-diphosphate. ATP + D-Ribose 5-phosphate <=> AMP + 5-Phospho-alpha-D-ribose 1-diphosphate (R01049, EC 2.7.6.1). Catalysed by ribose-phosphate pyrophosphokinase: HBDW_40230.
AMP => Adenine. AMP + H2O <=> Adenine + D-Ribose 5-phosphate (R00182, EC 3.2.2.4). Catalysed by AMP nucleosidase: HBDW_40340.
Adenine => Hypoxanthine. Adenine + H2O <=> Hypoxanthine + Ammonia (R01244, EC 3.5.4.2). Catalysed by adenine deaminase: HBDW_43940.
dAMP <=> dADP. ATP + dAMP <=> ADP + dADP (R01547, EC 2.7.4.3). Catalysed by adenylate kinase: adk.
dAMP <=> Deoxyadenosine. dAMP + H2O <=> Deoxyadenosine + Orthophosphate (R02088, EC 3.1.3.5). Catalysed by 5'-nucleotidase: HBDW_43730; 5'/3'-nucleotidase: surE.
Adenosine <=> AMP. ATP + Adenosine <=> ADP + AMP (R00185, EC 2.7.1.20). Catalysed by adenosine kinase: HBDW_03640.
Adenosine <=> Adenine. Adenosine + Orthophosphate <=> Adenine + alpha-D-Ribose 1-phosphate (R01561, EC 2.4.2.1). Catalysed by purine-nucleoside/S-methyl-5'-thioadenosine phosphorylase / adenosine deaminase: pgeF; purine/pyrimidine-nucleoside phosphorylase: HBDW_13270.
Xanthosine 5'-phosphate => Xanthosine. Xanthosine 5'-phosphate + H2O <=> Xanthosine + Orthophosphate (R02719, EC 3.1.3.5). Catalysed by 5'-nucleotidase: HBDW_43730; 5'/3'-nucleotidase: surE.
Xanthosine <=> Xanthine. Xanthosine + Orthophosphate <=> Xanthine + alpha-D-Ribose 1-phosphate (R02297, EC 2.4.2.1). Catalysed by purine/pyrimidine-nucleoside phosphorylase: HBDW_13270.
(S)-Allantoin <=> (R)(-)-Allantoin (R03925, EC 5.1.99.3). Catalysed by allantoin racemase: HBDW_43980.
Allantoate => (S)-Ureidoglycine. Allantoate + H2O <=> (S)-Ureidoglycine + Ammonia + CO2 (R02423, EC 3.5.3.9). Catalysed by allantoate deiminase: HBDW_46830.
Urea => HCO3- + Ammonia. Urea + 2 H2O <=> HCO3- + 2 Ammonia (R13420, EC 3.5.1.5). Catalysed by urease subunit alpha: ureC (HBDW_48300); urease subunit beta: HBDW_48310; urease subunit gamma: HBDW_48320.
Oxamate => Oxalate + Ammonia. Oxamate + H2O <=> Oxalate + Ammonia (R11617, EC 3.5.1.126). Catalysed by oxamate amidohydrolase: HBDW_38670.
P1,P4-Bis(5'-adenosyl)tetraphosphate => ADP. P1,P4-Bis(5'-adenosyl)tetraphosphate + H2O <=> 2 ADP (R00125, EC 3.6.1.41). Catalysed by bis(5'-nucleosyl)-tetraphosphatase (symmetrical): HBDW_04520.
ATP => 3',5'-Cyclic AMP. ATP <=> 3',5'-Cyclic AMP + Diphosphate (R00089, EC 4.6.1.1). Catalysed by adenylate cyclase: HBDW_02620.
3',5'-Cyclic AMP => AMP. 3',5'-Cyclic AMP + H2O <=> AMP (R00191, EC 3.1.4.53). Catalysed by 3',5'-cyclic-AMP phosphodiesterase: HBDW_05790.
dGTP => dGMP. dGTP + H2O <=> dGMP + Diphosphate (R01855, EC 3.6.1.-). Catalysed by XTP/dITP diphosphohydrolase: rdgB (HBDW_20690).
dGMP <=> Deoxyguanosine. dGMP + H2O <=> Deoxyguanosine + Orthophosphate (R01968, EC 3.1.3.5). Catalysed by 5'-nucleotidase: HBDW_43730; 5'/3'-nucleotidase: surE.
dGMP <=> dGDP. ATP + dGMP <=> ADP + dGDP (R02090, EC 2.7.4.8). Catalysed by guanylate kinase: gmk.
N6-Succino-2-amino-2'-deoxyadenylate => dZMP. N6-Succino-2-amino-2'-deoxyadenylate <=> dZMP + Fumarate (R12851, EC 4.3.2.2). Catalysed by adenylosuccinate lyase: purB.
dZMP => dZDP. dZMP + ATP <=> dZDP + ADP (R12852, EC 2.7.4.8). Catalysed by guanylate kinase: gmk.
dZDP => dZTP. dZDP + ATP <=> dZTP + ADP (R12853, EC 2.7.4.6). Catalysed by nucleoside-diphosphate kinase: ndk.
dGTP => Deoxyguanosine. dGTP + H2O <=> Deoxyguanosine + Triphosphate (R01856, EC 3.1.5.1). Catalysed by dGTPase: HBDW_43210.
GTP => Guanosine 3'-diphosphate 5'-triphosphate. ATP + GTP <=> AMP + Guanosine 3'-diphosphate 5'-triphosphate (R00429, EC 2.7.6.5). Catalysed by GTP pyrophosphokinase: HBDW_18390; GTP diphosphokinase / guanosine-3',5'-bis(diphosphate) 3'-diphosphatase: HBDW_20640.
Guanosine 3'-diphosphate 5'-triphosphate <=> Guanosine 3',5'-bis(diphosphate). Guanosine 3'-diphosphate 5'-triphosphate + H2O <=> Guanosine 3',5'-bis(diphosphate) + Orthophosphate (R03409, EC 3.6.1.11, 3.6.1.40). Catalysed by exopolyphosphatase / guanosine-5'-triphosphate,3'-diphosphate pyrophosphatase: HBDW_17540.
Guanosine 3',5'-bis(diphosphate) <=> GDP. Guanosine 3',5'-bis(diphosphate) + H2O <=> GDP + Diphosphate (R00336, EC 3.1.7.2). Catalysed by GTP diphosphokinase / guanosine-3',5'-bis(diphosphate) 3'-diphosphatase: HBDW_20640.
GTP => 3',5'-Cyclic GMP. GTP <=> 3',5'-Cyclic GMP + Diphosphate (R00434, EC 4.6.1.1). Catalysed by adenylate cyclase: HBDW_02620.
IDP <=> ITP. ATP + IDP <=> ADP + ITP (R00722, EC 2.7.4.6). Catalysed by nucleoside-diphosphate kinase: ndk.
ITP => IMP. ITP + H2O <=> IMP + Diphosphate (R00720, EC 3.6.1.66). Catalysed by XTP/dITP diphosphohydrolase: rdgB.
ADP-ribose => D-Ribose 5-phosphate. ADP-ribose + H2O <=> AMP + D-Ribose 5-phosphate (R01054, EC 3.6.1.13, 3.6.1.-). Catalysed by ADP-ribose diphosphatase: HBDW_16500.
alpha-D-Ribose 1-phosphate <=> D-Ribose 5-phosphate (R01057, EC 5.4.2.2). Catalysed by phosphoglucomutase: pgm (HBDW_28450); phosphomannomutase / phosphoglucomutase: HBDW_04550.
XTP => Xanthosine 5'-phosphate. XTP + H2O <=> Xanthosine 5'-phosphate + Diphosphate (R02720, EC 3.6.1.66). Catalysed by XTP/dITP diphosphohydrolase: rdgB.
dIDP <=> dITP. ATP + dIDP <=> ADP + dITP (R03530, EC 2.7.4.6). Catalysed by nucleoside-diphosphate kinase: ndk.
dITP => 2'-Deoxyinosine 5'-phosphate. dITP + H2O <=> 2'-Deoxyinosine 5'-phosphate + Diphosphate (R03531, EC 3.6.1.66). Catalysed by XTP/dITP diphosphohydrolase: rdgB.
3'-AMP => Adenosine. 3'-AMP + H2O <=> Adenosine + Orthophosphate (R01562, EC 3.1.3.6). Catalysed by 5'/3'-nucleotidase: surE.
Guanosine 3'-phosphate => Guanosine. Guanosine 3'-phosphate + H2O <=> Guanosine + Orthophosphate (R02148, EC 3.1.3.6). Catalysed by 5'/3'-nucleotidase: surE.
Sulfate => Adenylyl sulfate. ATP + Sulfate <=> Diphosphate + Adenylyl sulfate (R00529, EC 2.7.7.4). Catalysed by sulfate adenylyltransferase subunit 1: HBDW_32120; sulfate adenylyltransferase subunit 2: cysD (HBDW_32110).

## Other genes on the map
HBDW_33560: allantoate amidohydrolase [K06016; EC 3.5.1.6, 3.5.1.87]

## Modules complete in this genome
De novo purine biosynthesis, PRPP + glutamine => IMP (M00048)
Adenine ribonucleotide biosynthesis, IMP => ADP,ATP (M00049)
Guanine ribonucleotide biosynthesis, IMP => GDP,GTP (M00050)
Deoxyribonucleotide biosynthesis, ADP/GDP/CDP/UDP => dATP/dGTP/dCTP/dUTP (M00053)
PRPP biosynthesis, ribose-5P => PRPP (M00005)
Guanine ribonucleotide degradation, GMP => Urate (M00959)
Adenine ribonucleotide degradation, AMP => Urate (M00958)
